B_hansenii (behzadk/ParaGEM): Transport, Outer Membrane
Organism: an organism or community that the file does not name
3 reactions.
The model file names no subsystems; reactions are grouped by the subsystem or pathway that their identifiers have in BiGG, VMH, KEGG or MetaCyc, so a group may be only a fragment of its pathway.

reaction | equation | compartment | EC | gene rule | PMID
FEENTERtonex: Fe-enterobactin transport via ton system (extracellular) | Fe-enterobactin [extracellular space] + H+ [periplasm] => H+ [cytosol] + Fe-enterobactin [periplasm] | several | - | - | -
HDCAtexi: Hexadecanoate transport via facilitated irreversible diffusion (extracellular to periplasm) | Hexadecanoate (n-C16:0) [extracellular space] => Hexadecanoate (n-C16:0) [periplasm] | several | - | - | -
SALCHS4FEtonex: Salmochelin S4 Fe III transport via ton system extracellular | H+ [periplasm] + Salmochelin-S4-Fe-III [extracellular space] => H+ [cytosol] + Salmochelin-S4-Fe-III [periplasm] | several | - | - | -